# 2-Oxocarboxylic acid metabolism - Eublepharis macularius (Leopard gecko)
KEGG pathway emc01210
Organism: Eublepharis macularius (Leopard gecko) (Eukaryotes > Animals > Reptiles > Squamata)
Derived from the reference map by orthology, which does not show that the pathway is active here.
Class: Pathway map

Citrate cycle, first carbon oxidation, oxaloacetate => 2-oxoglutarate (module M00010, complete in this genome):
Step 1: Oxaloacetate + Acetyl-CoA => Citrate. Citrate + CoA <=> Acetyl-CoA + H2O + Oxaloacetate (R00351, EC 2.3.3.1). Catalysed by citrate synthase: CS (129327444).
Step 2: Citrate => Isocitrate. Citrate <=> cis-Aconitate + H2O (R01325, EC 4.2.1.3). Catalysed by aconitate hydratase: ACO1 (129334782), ACO2 (129335691). Then: Isocitrate <=> cis-Aconitate + H2O (R01900, EC 4.2.1.3). Catalysed by aconitate hydratase: ACO1, ACO2. Alternatively: Citrate <=> Isocitrate (R01324, EC 4.2.1.3). Catalysed by aconitate hydratase: ACO1, ACO2.
Step 3: Isocitrate => 2-Oxoglutarate. Isocitrate + NADP+ <=> Oxalosuccinate + NADPH + H+ (R01899, EC 1.1.1.42). Catalysed by isocitrate dehydrogenase: IDH1 (129323871), IDH2 (129345444). Then: Oxalosuccinate <=> 2-Oxoglutarate + CO2 (R00268, EC 1.1.1.42). Catalysed by isocitrate dehydrogenase: IDH1, IDH2. Alternatively: Isocitrate + NADP+ <=> 2-Oxoglutarate + CO2 + NADPH + H+ (R00267, EC 1.1.1.42). Catalysed by isocitrate dehydrogenase: IDH1, IDH2. Alternatively: Isocitrate + NAD+ <=> 2-Oxoglutarate + CO2 + NADH + H+ (R00709, EC 1.1.1.41). Catalysed by isocitrate dehydrogenase (NAD+): IDH3B (129336870), IDH3A (129345668), 129346359, 129346390.

Further reactions:
  3-Methyl-2-oxobutanoic acid <=> L-Valine. L-Valine + 2-Oxoglutarate <=> 3-Methyl-2-oxobutanoic acid + L-Glutamate (R01214, EC 2.6.1.42). Catalysed by branched-chain amino acid aminotransferase: BCAT1 (129336214), 129338558.
  (S)-3-Methyl-2-oxopentanoic acid <=> L-Isoleucine. L-Isoleucine + 2-Oxoglutarate <=> (S)-3-Methyl-2-oxopentanoic acid + L-Glutamate (R02199, EC 2.6.1.42). Catalysed by branched-chain amino acid aminotransferase: BCAT1, 129338558.
  N-Acetylornithine => L-Ornithine. N-Acetylornithine + H2O <=> Acetate + L-Ornithine (R00669, EC 3.5.1.14). Catalysed by aminoacylase: ACY1 (129328990).
  2-Oxoglutarate <=> L-Glutamate. L-Alanine + 2-Oxoglutarate <=> Pyruvate + L-Glutamate (R00258, EC 2.6.1.2). Catalysed by alanine transaminase: GPT (129333367), GPT2 (129344135).
  Links 2-Oxoglutarate + L-Phenylalanine and L-Glutamate + Phenylpyruvate. L-Phenylalanine + 2-Oxoglutarate <=> Phenylpyruvate + L-Glutamate (R00694, EC 2.6.1.1). Catalysed by aspartate aminotransferase, cytoplasmic: GOT1 (129332810), GOT1L1 (129342486); aspartate aminotransferase, mitochondrial: GOT2 (129343920).
  Links 2-Oxoglutarate + L-Tyrosine and L-Glutamate + 3-(4-Hydroxyphenyl)pyruvate. L-Tyrosine + 2-Oxoglutarate <=> 3-(4-Hydroxyphenyl)pyruvate + L-Glutamate (R00734, EC 2.6.1.1). Catalysed by aspartate aminotransferase, cytoplasmic: GOT1, GOT1L1; aspartate aminotransferase, mitochondrial: GOT2.
  2-Oxoglutarate => Succinyl-CoA. 2-Oxoglutarate + CoA + NAD+ <=> Succinyl-CoA + CO2 + NADH + H+ (R08549, EC 1.2.1.105). Catalysed by 2-oxoglutarate dehydrogenase E1 component: OGDHL (129332790), OGDH (129342649); dihydrolipoyl dehydrogenase: DLD (129336106); 2-oxoglutarate dehydrogenase E2 component (dihydrolipoamide succinyltransferase): DLST (129323819).
  2-Oxoadipate => Glutaryl-CoA. 2-Oxoadipate + CoA + NAD+ <=> Glutaryl-CoA + CO2 + NADH + H+ (R01933, EC 1.2.1.-). Catalysed by dihydrolipoyl dehydrogenase: DLD; 2-oxoglutarate dehydrogenase E2 component (dihydrolipoamide succinyltransferase): DLST; 2-oxoadipate dehydrogenase E1 component: DHTKD1 (129335546).
  2-Oxoadipate <=> L-2-Aminoadipate. L-2-Aminoadipate + 2-Oxoglutarate <=> 2-Oxoadipate + L-Glutamate (R01939, EC 2.6.1.39). Catalysed by kynurenine/2-aminoadipate aminotransferase: 129336707, AADAT (129336896).
  Pyruvate => Acetyl-CoA. Pyruvate + CoA + NAD+ <=> Acetyl-CoA + CO2 + NADH + H+ (R00209, EC 1.2.1.104). Catalysed by pyruvate dehydrogenase E1 component subunit alpha: PDHA1 (129326699); pyruvate dehydrogenase E1 component subunit beta: PDHB (129328997); dihydrolipoyl dehydrogenase: DLD; pyruvate dehydrogenase E2 component (dihydrolipoyllysine-residue acetyltransferase): DLAT (129342174).
  3-Methyl-2-oxobutanoic acid => 2-Methylpropanoyl-CoA. 3-Methyl-2-oxobutanoic acid + CoA + NAD+ <=> 2-Methylpropanoyl-CoA + CO2 + NADH + H+ (R01210, EC 1.2.1.25). Catalysed by 2-oxoisovalerate dehydrogenase E1 component subunit alpha: BCKDHA (129343202); 2-oxoisovalerate dehydrogenase E1 component subunit beta: BCKDHB (129335530); dihydrolipoyl dehydrogenase: DLD; 2-oxoisovalerate dehydrogenase E2 component (dihydrolipoyl transacylase): DBT (129330739).
  2-Oxobutanoate <=> (S)-2-Aminobutanoate. (S)-2-Aminobutanoate + 2-Oxoglutarate <=> 2-Oxobutanoate + L-Glutamate (R10991, EC 2.6.1.42). Catalysed by branched-chain amino acid aminotransferase: BCAT1, 129338558.
  2-Oxobutanoate <=> (S)-2-Aminobutanoate. L-Alanine + 2-Oxobutanoate <=> Pyruvate + (S)-2-Aminobutanoate (R10992, EC 2.6.1.44). Catalysed by alanine-glyoxylate transaminase / (R)-3-amino-2-methylpropionate-pyruvate transaminase: AGXT2 (129334440).
  (S)-3-Methyl-2-oxopentanoic acid => (S)-2-Methylbutanoyl-CoA. (S)-3-Methyl-2-oxopentanoic acid + CoA + NAD+ <=> (S)-2-Methylbutanoyl-CoA + CO2 + NADH + H+ (R03171, EC 1.2.1.25). Catalysed by 2-oxoisovalerate dehydrogenase E1 component subunit alpha: BCKDHA; 2-oxoisovalerate dehydrogenase E1 component subunit beta: BCKDHB; dihydrolipoyl dehydrogenase: DLD; 2-oxoisovalerate dehydrogenase E2 component (dihydrolipoyl transacylase): DBT.
  Oxaloacetate <=> L-Aspartate. L-Aspartate + 2-Oxoglutarate <=> Oxaloacetate + L-Glutamate (R00355, EC 2.6.1.1). Catalysed by aspartate aminotransferase, cytoplasmic: GOT1, GOT1L1; aspartate aminotransferase, mitochondrial: GOT2.
  4-Methyl-2-oxopentanoate <=> L-Leucine. L-Leucine + 2-Oxoglutarate <=> 4-Methyl-2-oxopentanoate + L-Glutamate (R01090, EC 2.6.1.42). Catalysed by branched-chain amino acid aminotransferase: BCAT1, 129338558.
  4-Methyl-2-oxopentanoate => 3-Methylbutanoyl-CoA. 4-Methyl-2-oxopentanoate + CoA + NAD+ <=> 3-Methylbutanoyl-CoA + CO2 + NADH + H+ (R01651, EC 1.2.1.25). Catalysed by 2-oxoisovalerate dehydrogenase E1 component subunit alpha: BCKDHA; 2-oxoisovalerate dehydrogenase E1 component subunit beta: BCKDHB; dihydrolipoyl dehydrogenase: DLD; 2-oxoisovalerate dehydrogenase E2 component (dihydrolipoyl transacylase): DBT.
  L-Alanine <=> Pyruvate. L-Alanine + Glyoxylate <=> Pyruvate + Glycine (R00369, EC 2.6.1.44). Catalysed by alanine-glyoxylate transaminase / (R)-3-amino-2-methylpropionate-pyruvate transaminase: AGXT2; alanine-glyoxylate transaminase / serine-glyoxylate transaminase / serine-pyruvate transaminase: AGXT (129332413).
  Links 2-Oxo-5-methylthiopentanoic acid and Homomethionine. 2-Oxo-5-methylthiopentanoic acid + L-Amino acid <=> Homomethionine + 2-Oxo acid (R08622, EC 2.6.1.-). Catalysed by branched-chain amino acid aminotransferase: BCAT1, 129338558.
  Links 2-Oxo-6-methylthiohexanoic acid and Dihomomethionine. 2-Oxo-6-methylthiohexanoic acid + L-Amino acid <=> Dihomomethionine + 2-Oxo acid (R08626, EC 2.6.1.-). Catalysed by branched-chain amino acid aminotransferase: BCAT1, 129338558.

Modules complete in this genome:
  Lysine degradation, lysine => saccharopine => acetoacetyl-CoA (M00032)
  Citrate cycle, first carbon oxidation, oxaloacetate => 2-oxoglutarate (M00010)
  Citrate cycle, second carbon oxidation, 2-oxoglutarate => oxaloacetate (M00011)
  Pyruvate oxidation, pyruvate => acetyl-CoA (M00307)
